Path2Models BMID000000141485: Reactions with no subsystem
Organism: Rickettsia typhi str. B9991CWPP
7 reactions and 13 genes.

1. succinate:acceptor oxidoreductase (MNXR56677_i), EC 1.3.99.1
   AH2 + fumarate(2-) ⇌ succinate(2-) + an oxidized electron acceptor  (intracellular)
   Genes: RTB9991CWPP_00420 or RTB9991CWPP_00570 or RTB9991CWPP_00575 or RTB9991CWPP_00580

2. citrate hydroxymutase (MNXR30608_i), EC 4.2.1.3
   isocitrate(3-) ⇌ citrate  (intracellular)
   Genes: RTB9991CWPP_03780

3. citrate oxaloacetate-lyase (forming acetate from the pro-S carboxymethyl group of citrate) (MNXR1171_i), EC 4.1.3.6
   citrate ⇌ acetate + oxaloacetate  (intracellular)
   Genes: RTB9991CWPP_03995

4. pyruvate:NAD+ 2-oxidoreductase (CoA-acetylating) (MNXR4132_i), EC 1.2.1.-, 1.2.1.51, 1.2.4.1, 1.8.1.4, 2.3.1.12
   CoA + pyruvate + NAD(+) ⇌ NADH(2-) + CO(2) + acetyl-CoA(4-)  (intracellular)
   Genes: RTB9991CWPP_01230 or RTB9991CWPP_01235 or RTB9991CWPP_02205 or RTB9991CWPP_02505 or RTB9991CWPP_03810

5. 2-Oxoglutarate dehydrogenase complex (MNXR595_i), EC 1.2.1.52, 1.2.4.2, 1.8.1.4, 2.3.1.61
   CoA + 2-oxoglutarate + NAD(+) ⇌ NADH(2-) + CO(2) + succinyl-CoA(5-)  (intracellular)
   Genes: RTB9991CWPP_00830 or RTB9991CWPP_00835 or RTB9991CWPP_02205 or RTB9991CWPP_03810

6. 2-oxoglutarate:[dihydrolipoyllysine-residue succinyltransferase]-lipoyllysine 2-oxidoreductase (decarboxylating, acceptor-succinylating) (MNXR48458_i), EC 1.2.4.2
   2 H(+) + 2-oxoglutarate + Enzyme N6-(lipoyl)lysine ⇌ CO(2) + [Dihydrolipoyllysine-residue succinyltransferase] S-succinyldihydrolipoyllysine  (intracellular)
   Genes: RTB9991CWPP_00830 or RTB9991CWPP_00835 or RTB9991CWPP_02205 or RTB9991CWPP_03810

7. BIOMASS_REACTION
   glycine + L-tyrosine zwitterion + L-aspartate(1-) + L-lysinium(1+) + L-threonine zwitterion + L-isoleucine zwitterion + L-leucine zwitterion + L-valine zwitterion + L-argininium(1+) + L-asparagine zwitterion + glutamate(1-) + L-glutamine zwitterion + L-proline + L-histidine zwitterion + L-alanine zwitterion + L-serine + L-cysteine zwitterion + L-methionine zwitterion + L-phenylalanine + L-tryptophan zwitterion + AMP + GMP(3-) + CMP + UMP(2-) + dAMP + dGMP(2-) + dCMP(2-) + dTMP + glycogen + ATP → ADP + phosphate + biomass  (biomass)